iEC1364_W_unique_saku2 (ivanmm25/FLYCOP_tools): Transport, Outer Membrane Porin (part 1 of 2)
Organism: an organism or community that the file does not name
281 reactions and 9 genes.
The model file names no subsystems; reactions are grouped by the subsystem or pathway that their identifiers have in BiGG, VMH, KEGG or MetaCyc, so a group may be only a fragment of its pathway.

- (R)-Propane-1,2-diol [extracellular space] ⇌ (R)-Propane-1,2-diol [periplasm]. (R)-Propane-1,2-diol transport via diffusion (extracellular to periplasm), encoded by ECW_m0355 or ECW_m1039 or ECW_m1509 or ECW_m2416.
- (S)-Propane-1,2-diol [extracellular space] ⇌ (S)-Propane-1,2-diol [periplasm]. (S)-Propane-1,2-diol transport via diffusion (extracellular to periplasm), encoded by ECW_m0355 or ECW_m1039 or ECW_m1509 or ECW_m2416.
- 2',3'-Cyclic AMP [extracellular space] ⇌ 2',3'-Cyclic AMP [periplasm]. 23cAMP transport via diffusion (extracellular to periplasm), encoded by ECW_m0355 or ECW_m1039 or ECW_m1509 or ECW_m2416.
- 2',3'-Cyclic CMP [extracellular space] ⇌ 2',3'-Cyclic CMP [periplasm]. 23cCMP transport via diffusion (extracellular to periplasm), encoded by ECW_m0355 or ECW_m1039 or ECW_m1509 or ECW_m2416.
- 2',3'-Cyclic GMP [extracellular space] ⇌ 2',3'-Cyclic GMP [periplasm]. 23cGMP transport via diffusion (extracellular to periplasm), encoded by ECW_m0355 or ECW_m1039 or ECW_m1509 or ECW_m2416.
- 2',3'-Cyclic UMP [extracellular space] ⇌ 2',3'-Cyclic UMP [periplasm]. 23cUMP transport via diffusion (extracellular to periplasm), encoded by ECW_m0355 or ECW_m1039 or ECW_m1509 or ECW_m2416.
- 2,3-diaminopropionate [extracellular space] ⇌ 2,3-diaminopropionate [periplasm]. 2,3-diaminopropionate transport via diffusion, encoded by ECW_m0355 or ECW_m1039 or ECW_m1509 or ECW_m2416.
- Meso-2,6-Diaminoheptanedioate [extracellular space] ⇌ Meso-2,6-Diaminoheptanedioate [periplasm]. Meso-2,6-Diaminoheptanedioate transport via diffusion (extracellular to periplasm), encoded by ECW_m0355 or ECW_m1039 or ECW_m1509 or ECW_m2416.
- L-alanine-D-glutamate-meso-2,6-diaminoheptanedioate [extracellular space] ⇌ L-alanine-D-glutamate-meso-2,6-diaminoheptanedioate [periplasm]. LalaDgluMdap (tripeptide) transport via diffusion (extracellular to periplasm), encoded by ECW_m0355 or ECW_m1039 or ECW_m1509 or ECW_m2416.
- 3 UMP [extracellular space] ⇌ 3 UMP [periplasm]. 3UMP transport via diffusion (extracellular to periplasm), encoded by ECW_m0355 or ECW_m1039 or ECW_m1509 or ECW_m2416.
- 4-Hydroxyphenylacetaldehyde [extracellular space] ⇌ 4-Hydroxyphenylacetaldehyde [periplasm]. 4-hydroxyphenylacetaldehyde transport via diffusion (extracellular to periplasm), encoded by ECW_m0355 or ECW_m1039 or ECW_m1509 or ECW_m2416.
- N-Acetyl-D-glucosamine 1-phosphate [extracellular space] ⇌ N-Acetyl-D-glucosamine 1-phosphate [periplasm]. N-acetyl-D-glucosamine 1-phosphate transport via diffusion (extracellular to periplasm), encoded by ECW_m0355 or ECW_m1039 or ECW_m1509 or ECW_m2416.
- L-alanine-D-glutamate-meso-2,6-diaminoheptanedioate-D-alanine [extracellular space] ⇌ L-alanine-D-glutamate-meso-2,6-diaminoheptanedioate-D-alanine [periplasm]. LalaDgluMdapDala (pentapeptide) transport via diffusion (extracellular to periplasm), encoded by ECW_m0355 or ECW_m1039 or ECW_m1509 or ECW_m2416.
- N-Acetyl-D-glucosamine [extracellular space] ⇌ N-Acetyl-D-glucosamine [periplasm]. N-Acetyl-D-glucosamine transport via diffusion (extracellular to periplasm), encoded by ECW_m0355 or ECW_m1039 or ECW_m1509 or ECW_m2416.
- 5-Dehydro-D-gluconate [extracellular space] ⇌ 5-Dehydro-D-gluconate [periplasm]. 5-Dehydro-D-gluconate transport via diffusion (extracellular to periplasm), encoded by ECW_m0355 or ECW_m1039 or ECW_m2416 or ECW_m1509.
- 5-Methylthio-D-ribose [extracellular space] ⇌ 5-Methylthio-D-ribose [periplasm]. 5-Methylthio-D-ribose transport via proton diffusion (extracellular to periplasm), encoded by ECW_m1509 or ECW_m1039 or ECW_m2416 or ECW_m0355.
- N-Acetyl-D-mannosamine [extracellular space] ⇌ N-Acetyl-D-mannosamine [periplasm]. N-acetyl-D-mannosamine transport via diffusion (extracellular to periplasm), encoded by ECW_m0355 or ECW_m1039 or ECW_m1509 or ECW_m2416.
- N-Acetylmuramate [extracellular space] → N-Acetylmuramate [periplasm]. N-acetylmuramate transport via diffusion (extracellular to periplasm), encoded by ECW_m0355 or ECW_m1039 or ECW_m1509 or ECW_m2416.
- 4-Aminobutanoate [extracellular space] ⇌ 4-Aminobutanoate [periplasm]. 4-aminobutyrate transport via diffusion (extracellular to periplasm), encoded by ECW_m0355 or ECW_m1039 or ECW_m1509 or ECW_m2416.
- 3,4-Dihydroxyphenylacetaldehyde [extracellular space] ⇌ 3,4-Dihydroxyphenylacetaldehyde [periplasm]. Dihydroxyphenylacetaldehyde transport via diffusion (extracellular to periplasm), encoded by ECW_m0355 or ECW_m1039 or ECW_m1509 or ECW_m2416.
- 3 AMP [extracellular space] ⇌ 3 AMP [periplasm]. 3AMP transport via diffusion (extracellular to periplasm), encoded by ECW_m0355 or ECW_m1039 or ECW_m1509 or ECW_m2416.
- Acetoacetate [extracellular space] ⇌ Acetoacetate [periplasm]. Acetoacetate transport via diffusion (extracellular to periplasm), encoded by ECW_m0355 or ECW_m1039 or ECW_m1509 or ECW_m2416.
- 3 CMP [extracellular space] ⇌ 3 CMP [periplasm]. 3CMP transport via diffusion (extracellular to periplasm), encoded by ECW_m0355 or ECW_m1039 or ECW_m1509 or ECW_m2416.
- Acetaldehyde [extracellular space] ⇌ Acetaldehyde [periplasm]. Acetaldehyde transport via diffusion (extracellular to periplasm), encoded by ECW_m0355 or ECW_m1039 or ECW_m1509 or ECW_m2416.
- O-Acetyl-L-serine [extracellular space] ⇌ O-Acetyl-L-serine [periplasm]. O-Acetyl-L-serine transport via diffusion (extracellular to periplasm), encoded by ECW_m1509 or ECW_m2416 or ECW_m0355 or ECW_m1039.
- Guanosine 3 phosphate [extracellular space] ⇌ Guanosine 3 phosphate [periplasm]. 3GMP transport via diffusion (extracellular to periplasm), encoded by ECW_m1039 or ECW_m1509 or ECW_m2416 or ECW_m0355.
- N-Acetyl-D-galactosamine 1-phosphate [extracellular space] ⇌ N-Acetyl-D-galactosamine 1-phosphate [periplasm]. N-acetyl-D-galactosamine 1-phosphate transport via diffusion (extracellular to periplasm), encoded by ECW_m0355 or ECW_m1039 or ECW_m1509 or ECW_m2416.
- N-Acetyl-D-galactosamine [extracellular space] ⇌ N-Acetyl-D-galactosamine [periplasm]. N-acetyl-D-galactosamine transport via diffusion (extracellular to periplasm), encoded by ECW_m0355 or ECW_m1039 or ECW_m1509 or ECW_m2416.
- Acetate [extracellular space] ⇌ Acetate [periplasm]. Acetate transport via diffusion (extracellular to periplasm), encoded by ECW_m0355 or ECW_m1039 or ECW_m1509 or ECW_m2416.
- Adenine [extracellular space] ⇌ Adenine [periplasm]. Adenine transport via diffusion (extracellular to periplasm), encoded by ECW_m0355 or ECW_m1039 or ECW_m1509 or ECW_m2416.
- Agmatine [extracellular space] ⇌ Agmatine [periplasm]. Agmatine transport via diffusion (extracellular to periplasm), encoded by ECW_m0355 or ECW_m1039 or ECW_m1509 or ECW_m2416.
- Allantoin [extracellular space] ⇌ Allantoin [periplasm]. Allantoin transport via diffusion (extracellular to periplasm), encoded by ECW_m0355 or ECW_m1039 or ECW_m1509 or ECW_m2416.
- D-Allose [extracellular space] ⇌ D-Allose [periplasm]. Allose transport via diffusion (extracellular to periplasm), encoded by ECW_m0355 or ECW_m1039 or ECW_m1509 or ECW_m2416.
- 2-Oxoglutarate [extracellular space] ⇌ 2-Oxoglutarate [periplasm]. Alpha-ketoglutarate transport via diffusion (extracellular to periplasm), encoded by ECW_m0355 or ECW_m1039 or ECW_m1509 or ECW_m2416.
- AMP [extracellular space] ⇌ AMP [periplasm]. AMP transport via diffusion (extracellular to periplasm), encoded by ECW_m2416 or ECW_m1039 or ECW_m1509 or ECW_m0355.
- 3-Hydroxypropanoate [extracellular space] ⇌ 3-Hydroxypropanoate [periplasm]. 3-hydroxypropionate transport via diffusion (extracellular to periplasm), encoded by ECW_m1509 or ECW_m1039 or ECW_m2416 or ECW_m0355.
- N-Acetyl-D-glucosamine(anhydrous)N-Acetylmuramic acid [extracellular space] ⇌ N-Acetyl-D-glucosamine(anhydrous)N-Acetylmuramic acid [periplasm]. GlcNAc-anhMurNAc transport via diffusion (extracellular to periplasm), encoded by ECW_m0355 or ECW_m1039 or ECW_m1509 or ECW_m2416.
- D-Alanyl-D-alanine [extracellular space] ⇌ D-Alanyl-D-alanine [periplasm]. D-alanyl-D-alanine (DalaDala) transport via diffusion (extracellular to periplasm), encoded by ECW_m0355 or ECW_m1039 or ECW_m1509 or ECW_m2416.
- L-Alanine [extracellular space] ⇌ L-Alanine [periplasm]. L-alanine transport via diffusion (extracellular to periplasm), encoded by ECW_m0355 or ECW_m1039 or ECW_m1509 or ECW_m2416.
- L-Arginine [extracellular space] ⇌ L-Arginine [periplasm]. L-arginine transport via diffusion (extracellular to periplasm), encoded by ECW_m0355 or ECW_m1039 or ECW_m1509 or ECW_m2416.
- Arbutin [extracellular space] → Arbutin [periplasm]. Arbutin transport via diffusion (extracellular to periplasm), encoded by ECW_m2416 or ECW_m1509 or ECW_m0355 or ECW_m1039.
- L-Arabinose [extracellular space] ⇌ L-Arabinose [periplasm]. L-arabinose transport via diffusion (extracellular to periplasm), encoded by ECW_m0355 or ECW_m1039 or ECW_m1509 or ECW_m2416.
- L-Ascorbate [extracellular space] ⇌ L-Ascorbate [periplasm]. L-ascorbate transport via diffusion (extracellular to periplasm), encoded by ECW_m0355 or ECW_m1039 or ECW_m1509 or ECW_m2416.
- L-Asparagine [extracellular space] ⇌ L-Asparagine [periplasm]. L-asparagine transport via diffusion (extracellular to periplasm), encoded by ECW_m0355 or ECW_m1039 or ECW_m1509 or ECW_m2416.
- Arsenite [extracellular space] ⇌ Arsenite [periplasm]. Arsenite transport via diffusion (extracellular to periplasm), encoded by ECW_m0355 or ECW_m1039 or ECW_m1509 or ECW_m2416.
- CMP [extracellular space] ⇌ CMP [periplasm]. CMP transport via diffusion (extracellular to periplasm), encoded by ECW_m0355 or ECW_m1039 or ECW_m1509 or ECW_m2416.
- L-Aspartate [extracellular space] ⇌ L-Aspartate [periplasm]. L-aspartate transport via diffusion (extracellular to periplasm), encoded by ECW_m0355 or ECW_m1039 or ECW_m1509 or ECW_m2416.
- Calcium [extracellular space] ⇌ Calcium [periplasm]. Calcium (Ca+2) transport via diffusion (extracellular to periplasm) (EC 3.6.3.8), encoded by ECW_m0355 or ECW_m1039 or ECW_m1509 or ECW_m2416.
- Chloramphenicol [extracellular space] ⇌ Chloramphenicol [periplasm]. Chloramphenicol transport via diffusion (extracellular to periplasm), encoded by ECW_m1509 or ECW_m2416 or ECW_m1039 or ECW_m0355.
- Beta-Alanine [extracellular space] ⇌ Beta-Alanine [periplasm]. Beta-alanine transport via diffusion (extracellular to periplasm), encoded by ECW_m0355 or ECW_m1039 or ECW_m1509 or ECW_m2416.
- CO2 [extracellular space] ⇌ CO2 [periplasm]. CO2 transport via diffusion (extracellular to periplasm), encoded by ECW_m0355 or ECW_m1039 or ECW_m1509 or ECW_m2416.
- Cadmium [extracellular space] ⇌ Cadmium [periplasm]. Cadmium (Cd+2) transport via diffusion (extracellular to periplasm), encoded by ECW_m0355 or ECW_m1039 or ECW_m1509 or ECW_m2416.
- Biotin [extracellular space] ⇌ Biotin [periplasm]. Biotin transport via diffusion (extracellular to periplasm), encoded by ECW_m2416 or ECW_m1509 or ECW_m0355 or ECW_m1039.
- Butanesulfonate [extracellular space] ⇌ Butanesulfonate [periplasm]. Butanesulfonate transport via diffusion (extracellular to periplasm), encoded by ECW_m0355 or ECW_m1039 or ECW_m1509 or ECW_m2416.
- Butyrate (n-C4:0) [extracellular space] ⇌ Butyrate (n-C4:0) [periplasm]. Butyrate transport via diffusion (extracellular to periplasm), encoded by ECW_m0355 or ECW_m1039 or ECW_m1509 or ECW_m2416.
- Co2+ [extracellular space] ⇌ Co2+ [periplasm]. Cobalt (Co+2) transport via diffusion (extracellular to periplasm), encoded by ECW_m0355 or ECW_m1039 or ECW_m1509 or ECW_m2416.
- Cys Gly [extracellular space] ⇌ Cys Gly [periplasm]. L-Cysteinylglycine transport via diffusion (extracellular to periplasm), encoded by ECW_m0355 or ECW_m1039 or ECW_m1509 or ECW_m2416.
- Choline [extracellular space] ⇌ Choline [periplasm]. Choline transport via diffusion (extracellular to periplasm), encoded by ECW_m0355 or ECW_m1039 or ECW_m1509 or ECW_m2416.
- D-Cysteine [extracellular space] ⇌ D-Cysteine [periplasm]. D-cysteine transport via diffusion (extracellular to periplasm), encoded by ECW_m0355 or ECW_m1039 or ECW_m1509 or ECW_m2416.
- L-Cysteine [extracellular space] ⇌ L-Cysteine [periplasm]. L-cysteine transport via diffusion (extracellular to periplasm), encoded by ECW_m0355 or ECW_m1039 or ECW_m1509 or ECW_m2416.
- N,N'-diacetylchitobiose [extracellular space] ⇌ N,N'-diacetylchitobiose [periplasm]. Chitobiose transport via diffusion (extracellular to periplasm), encoded by ECW_m2416 or ECW_m1039 or ECW_m1509 or ECW_m0355.
- Citrate [extracellular space] ⇌ Citrate [periplasm]. Citrate transport via diffusion (extracellular to periplasm), encoded by ECW_m0355 or ECW_m1039 or ECW_m1509 or ECW_m2416.
- Cytidine [extracellular space] ⇌ Cytidine [periplasm]. Cytidine transport via diffusion (extracellular to periplasm), encoded by ECW_m0355 or ECW_m1039 or ECW_m1509 or ECW_m2416.
- D-Lactate [extracellular space] ⇌ D-Lactate [periplasm]. D-lactate transport via diffusion (extracellular to periplasm), encoded by ECW_m0355 or ECW_m1039 or ECW_m1509 or ECW_m2416.
- Chloride [extracellular space] ⇌ Chloride [periplasm]. Chloride (Cl-1) transport via diffusion (extracellular to periplasm), encoded by ECW_m0355 or ECW_m1039 or ECW_m1509 or ECW_m2416.
- Deoxyguanosine [extracellular space] ⇌ Deoxyguanosine [periplasm]. Deoxyguanosine transport via diffusion (extracellular to periplasm), encoded by ECW_m0355 or ECW_m1039 or ECW_m1509 or ECW_m2416.
- D-Alanine [extracellular space] ⇌ D-Alanine [periplasm]. D-Alanine transport via diffusion (extracellular to periplasm), encoded by ECW_m0355 or ECW_m1039 or ECW_m1509 or ECW_m2416.
- DAMP [extracellular space] ⇌ DAMP [periplasm]. DAMP transport via diffusion (extracellular to periplasm), encoded by ECW_m0355 or ECW_m1039 or ECW_m1509 or ECW_m2416.
- Dihydroxyacetone [extracellular space] ⇌ Dihydroxyacetone [periplasm]. Dihydroxyacetone transport via diffusion (extracellular to periplasm), encoded by ECW_m0355 or ECW_m1039 or ECW_m1509 or ECW_m2416.
- 1,5-Diaminopentane [extracellular space] ⇌ 1,5-Diaminopentane [periplasm]. 1,5-Diaminopentane transport via diffusion (extracellular to periplasm), encoded by ECW_m0355 or ECW_m1039 or ECW_m1509 or ECW_m2416.
- Decanoate (n-C10:0) [extracellular space] ⇌ Decanoate (n-C10:0) [periplasm]. Decanoate transport via diffusion (extracellular to periplasm), encoded by ECW_m0355 or ECW_m1039 or ECW_m1509 or ECW_m2416.
- DCMP [extracellular space] ⇌ DCMP [periplasm]. DCMP transport via diffusion (extracellular to periplasm), encoded by ECW_m0355 or ECW_m1039 or ECW_m1509 or ECW_m2416.
- 2-Dehydro-3-deoxy-D-gluconate [extracellular space] ⇌ 2-Dehydro-3-deoxy-D-gluconate [periplasm]. 2-dehydro-3-deoxy-D-gluconate transport via diffusion (extracellular to periplasm), encoded by ECW_m1039 or ECW_m1509 or ECW_m2416 or ECW_m0355.
- DIMP C10H12N4O7P [extracellular space] ⇌ DIMP C10H12N4O7P [periplasm]. DIMP transport via diffusion (extracellular to periplasm), encoded by ECW_m0355 or ECW_m1039 or ECW_m1509 or ECW_m2416.
- Deoxyinosine [extracellular space] ⇌ Deoxyinosine [periplasm]. Deoxyinosine transport via diffusion (extracellular to periplasm), encoded by ECW_m0355 or ECW_m1039 or ECW_m1509 or ECW_m2416.
- DGMP [extracellular space] ⇌ DGMP [periplasm]. DGMP transport via diffusion (extracellular to periplasm), encoded by ECW_m0355 or ECW_m1039 or ECW_m1509 or ECW_m2416.
- D-Serine [extracellular space] ⇌ D-Serine [periplasm]. D-serine transport via diffusion (extracellular to periplasm), encoded by ECW_m0355 or ECW_m1039 or ECW_m1509 or ECW_m2416.
- DTMP [extracellular space] ⇌ DTMP [periplasm]. DTMP transport via diffusion (extracellular to periplasm), encoded by ECW_m0355 or ECW_m1039 or ECW_m1509 or ECW_m2416.
- DUMP [extracellular space] ⇌ DUMP [periplasm]. DUMP transport via diffusion (extracellular to periplasm), encoded by ECW_m0355 or ECW_m1039 or ECW_m1509 or ECW_m2416.
- Dimethyl sulfoxide [extracellular space] ⇌ Dimethyl sulfoxide [periplasm]. Dimethyl sulfoxide transport via diffusion (extracellular to periplasm), encoded by ECW_m0355 or ECW_m1039 or ECW_m1509 or ECW_m2416.
- Dimethyl sulfide [extracellular space] ⇌ Dimethyl sulfide [periplasm]. Dimethyl sulfide transport via diffusion (extracellular to periplasm), encoded by ECW_m0355 or ECW_m1039 or ECW_m1509 or ECW_m2416.
- Dopamine [extracellular space] ⇌ Dopamine [periplasm]. Dopamine transport via diffusion (extracellular to periplasm), encoded by ECW_m0355 or ECW_m1039 or ECW_m1509 or ECW_m2416.
- Doxorubicin [extracellular space] ⇌ Doxorubicin [periplasm]. Doxorubicin transport via diffusion (extracellular to periplasm), encoded by ECW_m1509 or ECW_m2416 or ECW_m1039 or ECW_m0355.
- D-Carnitine [extracellular space] ⇌ D-Carnitine [periplasm]. D-carnitine transport via diffusion (extracellular to periplasm), encoded by ECW_m1509 or ECW_m2416 or ECW_m1039 or ECW_m0355.
- Ethanol [extracellular space] ⇌ Ethanol [periplasm]. Ethanol transport via diffusion (extracellular to periplasm), encoded by ECW_m0355 or ECW_m1039 or ECW_m1509 or ECW_m2416.
- D-Fructose 6-phosphate [extracellular space] ⇌ D-Fructose 6-phosphate [periplasm]. Fructose 6-phosphate transport via diffusion (extracellular to periplasm), encoded by ECW_m0355 or ECW_m1039 or ECW_m1509 or ECW_m2416.
- L-Carnitine [extracellular space] ⇌ L-Carnitine [periplasm]. L-carnitine transport via diffusion (extracellular to periplasm), encoded by ECW_m0355 or ECW_m1039 or ECW_m1509 or ECW_m2416.
- Cytosine [extracellular space] ⇌ Cytosine [periplasm]. Cytosine transport via diffusion (extracellular to periplasm), encoded by ECW_m0355 or ECW_m1039 or ECW_m1509 or ECW_m2416.
- Ethanolamine [extracellular space] ⇌ Ethanolamine [periplasm]. Ethanolamine transport via diffusion (extracellular), encoded by ECW_m0355 or ECW_m1039 or ECW_m1509 or ECW_m2416.
- Formaldehyde [extracellular space] ⇌ Formaldehyde [periplasm]. Formaldehyde transport via diffusion (extracellular to periplasm), encoded by ECW_m0355 or ECW_m1039 or ECW_m1509 or ECW_m2416.
- Ethanesulfonate [extracellular space] ⇌ Ethanesulfonate [periplasm]. Ethanesulfonate transport via diffusion (extracellular to periplasm), encoded by ECW_m0355 or ECW_m1039 or ECW_m1509 or ECW_m2416.
- Iron (Fe3+) [extracellular space] ⇌ Iron (Fe3+) [periplasm]. Iron (III) transport via diffusion (extracellular to periplasm), encoded by ECW_m0355 or ECW_m1039 or ECW_m1509 or ECW_m2416.
- Fe2+ [extracellular space] ⇌ Fe2+ [periplasm]. Iron (II) transport via diffusion (extracellular to periplasm), encoded by ECW_m0355 or ECW_m1039 or ECW_m1509 or ECW_m2416.
- Copper [extracellular space] ⇌ Copper [periplasm]. Copper (Cu+2) transport via diffusion (extracellular to periplasm), encoded by ECW_m2416 or ECW_m0355 or ECW_m1039 or ECW_m1509.
- Fumarate [extracellular space] ⇌ Fumarate [periplasm]. Fumarate transport via diffusion (extracellular to periplasm), encoded by ECW_m0355 or ECW_m1039 or ECW_m1509 or ECW_m2416.
- Fusidic acid [extracellular space] ⇌ Fusidic acid [periplasm]. Fusidic acid transport via diffusion (extracellular to periplasm), encoded by ECW_m1509 or ECW_m2416 or ECW_m1039 or ECW_m0355.
- D-Glucose 1-phosphate [extracellular space] ⇌ D-Glucose 1-phosphate [periplasm]. D-glucose 1-phosphate transport via diffusion, encoded by ECW_m0355 or ECW_m1039 or ECW_m1509 or ECW_m2416.
- Cu+ [extracellular space] ⇌ Cu+ [periplasm]. Copper (Cu+1) transport via diffusion (extracellular to periplasm), encoded by ECW_m0355 or ECW_m1039 or ECW_m1509 or ECW_m2416.
- Formate [extracellular space] ⇌ Formate [periplasm]. Formate transport via diffusion (extracellular to periplasm), encoded by ECW_m0355 or ECW_m1039 or ECW_m1509 or ECW_m2416.
- Sn-Glycero-3-phosphocholine [extracellular space] ⇌ Sn-Glycero-3-phosphocholine [periplasm]. Glycero-3-phosphocholine transport via diffusion (extracellular to periplasm), encoded by ECW_m0355 or ECW_m1039 or ECW_m1509 or ECW_m2416.
- Hydrogen cyanide [extracellular space] ⇌ Hydrogen cyanide [periplasm]. Cyanide transport via diffusion (extracellular to periplasm), encoded by ECW_m0355 or ECW_m1039 or ECW_m1509 or ECW_m2416.
- Sn-Glycero-3-phosphoethanolamine [extracellular space] ⇌ Sn-Glycero-3-phosphoethanolamine [periplasm]. Glycero-3-phosphoethanolamine transport via diffusion (extracellular to periplasm), encoded by ECW_m1039 or ECW_m1509 or ECW_m2416 or ECW_m0355.
- Glycerophosphoglycerol [extracellular space] ⇌ Glycerophosphoglycerol [periplasm]. Glycerophoglycerol transport via diffusion (extracellular to periplasm), encoded by ECW_m0355 or ECW_m1039 or ECW_m1509 or ECW_m2416.
- Fructoselysine [extracellular space] ⇌ Fructoselysine [periplasm]. Fructoselysine transporter via diffusion (extracellular), encoded by ECW_m0355 or ECW_m1039 or ECW_m1509 or ECW_m2416.
- D-Fructuronate [extracellular space] ⇌ D-Fructuronate [periplasm]. D-fructuronate transport via diffusion (extracellular), encoded by ECW_m0355 or ECW_m1039 or ECW_m1509 or ECW_m2416.
- Sn-Glycero-3-phospho-1-inositol [extracellular space] ⇌ Sn-Glycero-3-phospho-1-inositol [periplasm]. Glycero-3-phospho-1-inositol transport via diffusion (extracellular to periplasm), encoded by ECW_m0355 or ECW_m1039 or ECW_m1509 or ECW_m2416.
- Glycerophosphoserine [extracellular space] ⇌ Glycerophosphoserine [periplasm]. Glycerophosphserine transport via diffusion (extracellular to periplasm), encoded by ECW_m0355 or ECW_m1039 or ECW_m1509 or ECW_m2416.
- D-Fructose [extracellular space] ⇌ D-Fructose [periplasm]. D-fructose transport via diffusion (extracellular to periplasm), encoded by ECW_m0355 or ECW_m1039 or ECW_m1509 or ECW_m2416.
- Cyanate [extracellular space] ⇌ Cyanate [periplasm]. Cyanate transport via diffusion (extracellular to periplasm), encoded by ECW_m0355 or ECW_m1039 or ECW_m1509 or ECW_m2416.
- L-Fucose [extracellular space] ⇌ L-Fucose [periplasm]. L-fucose transport via diffusion (extracellular to periplasm), encoded by ECW_m0355 or ECW_m1039 or ECW_m1509 or ECW_m2416.
- Galactitol [extracellular space] ⇌ Galactitol [periplasm]. Galactitol transport via diffusion (extracellular to periplasm), encoded by ECW_m0355 or ECW_m1039 or ECW_m1509 or ECW_m2416.
- D-Glucose 6-phosphate [extracellular space] ⇌ D-Glucose 6-phosphate [periplasm]. Glucose 6-phosphate transport via diffusion (extracellular to periplasm), encoded by ECW_m0355 or ECW_m1039 or ECW_m1509 or ECW_m2416.
- D-Galacturonate [extracellular space] ⇌ D-Galacturonate [periplasm]. D-galacturonate transport via diffusion (extracellular to periplasm), encoded by ECW_m0355 or ECW_m1039 or ECW_m1509 or ECW_m2416.
- D-Galactose [extracellular space] ⇌ D-Galactose [periplasm]. D-galactose transport via diffusion (extracellular to periplasm), encoded by ECW_m0355 or ECW_m1039 or ECW_m1509 or ECW_m2416.
- D-Glucosamine 6-phosphate [extracellular space] ⇌ D-Glucosamine 6-phosphate [periplasm]. D-glucosamine 6-phosphate transport via diffusion (extracellular to periplasm), encoded by ECW_m0355 or ECW_m1039 or ECW_m1509 or ECW_m2416.
- D-Glucosamine [extracellular space] ⇌ D-Glucosamine [periplasm]. D-glucosamine transport via diffusion (extracellular to periplasm), encoded by ECW_m0355 or ECW_m1039 or ECW_m1509 or ECW_m2416.
- Alpha-D-Galactose 1-phosphate [extracellular space] ⇌ Alpha-D-Galactose 1-phosphate [periplasm]. D-galactose 1-phosphate transport via diffusion (extracellular to periplasm), encoded by ECW_m0355 or ECW_m1039 or ECW_m1509 or ECW_m2416.
- Beta D-Galactose [extracellular space] ⇌ Beta D-Galactose [periplasm]. Beta D-galactose transport via diffusion (extracellular to periplasm), encoded by ECW_m0355 or ECW_m1039 or ECW_m1509 or ECW_m2416.
- L-Galactonate [extracellular space] ⇌ L-Galactonate [periplasm]. L-galactonate transport via diffusion (extracellular to periplasm), encoded by ECW_m2416 or ECW_m1509 or ECW_m1039 or ECW_m0355.
- D-Galactonate [extracellular space] ⇌ D-Galactonate [periplasm]. D-galactonate transport via diffusion (extracellular to periplasm), encoded by ECW_m0355 or ECW_m1039 or ECW_m1509 or ECW_m2416.
- D-Galactarate [extracellular space] ⇌ D-Galactarate [periplasm]. D-galactarte transport via diffusion (extracellular to periplasm), encoded by ECW_m0355 or ECW_m1039 or ECW_m1509 or ECW_m2416.
- Gamma-butyrobetaine [extracellular space] ⇌ Gamma-butyrobetaine [periplasm]. Gamma-butyrobetaine transport via diffusion (extracellular to periplasm), encoded by ECW_m0355 or ECW_m1039 or ECW_m1509 or ECW_m2416.
- GDP [extracellular space] ⇌ GDP [periplasm]. GDP transport via diffusion (extracellular to periplasm), encoded by ECW_m1509 or ECW_m2416 or ECW_m1039 or ECW_m0355.
- Guanosine [extracellular space] ⇌ Guanosine [periplasm]. Guanosine transport via diffusion (extracellular to periplasm), encoded by ECW_m0355 or ECW_m1039 or ECW_m1509 or ECW_m2416.
- Oxidized glutathione [extracellular space] ⇌ Oxidized glutathione [periplasm]. Glutathione (ox) transport via diffusion (extracellular to periplasm), encoded by ECW_m0355 or ECW_m1039 or ECW_m1509 or ECW_m2416.
- D-Gluconate [extracellular space] ⇌ D-Gluconate [periplasm]. D-gluconate transport via diffusion (extracellular to periplasm), encoded by ECW_m0355 or ECW_m1039 or ECW_m1509 or ECW_m2416.
- D-Glucarate [extracellular space] ⇌ D-Glucarate [periplasm]. D-glucarate transport via diffusion (extracellular to periplasm), encoded by ECW_m0355 or ECW_m1039 or ECW_m1509 or ECW_m2416.
- Reduced glutathione [extracellular space] ⇌ Reduced glutathione [periplasm]. Glutathione transport via diffusion (extracellular to periplasm), encoded by ECW_m0355 or ECW_m1039 or ECW_m1509 or ECW_m2416.
- D-Glucuronate 1-phosphate [extracellular space] ⇌ D-Glucuronate 1-phosphate [periplasm]. D-glucuronate 1-phosphate transport via diffusion (extracellular to periplasm), encoded by ECW_m0355 or ECW_m1039 or ECW_m1509 or ECW_m2416.
- D-Glucuronate [extracellular space] ⇌ D-Glucuronate [periplasm]. D-glucuronat transport via diffusion (extracellular to periplasm), encoded by ECW_m0355 or ECW_m1039 or ECW_m1509 or ECW_m2416.
- GTP [extracellular space] ⇌ GTP [periplasm]. GTP transport via diffusion (extracellular to periplasm), encoded by ECW_m0355 or ECW_m1039 or ECW_m1509 or ECW_m2416.
- D-Glucose [extracellular space] ⇌ D-Glucose [periplasm]. Glucose transport via diffusion (extracellular to periplasm), encoded by ECW_m0355 or ECW_m1039 or ECW_m1509 or ECW_m2416.
- L-Glutamine [extracellular space] ⇌ L-Glutamine [periplasm]. L-glutamine transport via diffusion (extracellular to periplasm), encoded by ECW_m0355 or ECW_m1039 or ECW_m1509 or ECW_m2416.
- L-Glutamate [extracellular space] ⇌ L-Glutamate [periplasm]. L-glutamate transport via diffusion (extracellular to periplasm), encoded by ECW_m0355 or ECW_m1039 or ECW_m1509 or ECW_m2416.
- Hydrogen peroxide [extracellular space] ⇌ Hydrogen peroxide [periplasm]. Hydrogen peroxide transport via diffusion (external), encoded by ECW_m0355 or ECW_m1039 or ECW_m1509 or ECW_m2416.
- H2O [extracellular space] ⇌ H2O [periplasm]. H2O transport via diffusion (extracellular to periplasm), encoded by ECW_m1067 or ECW_m4179 or ECW_m2416 or ECW_m0355 or ECW_m1415 or ECW_m1509 or ECW_m1039 (can also be spontaneous).
- Hydrogen sulfide [extracellular space] ⇌ Hydrogen sulfide [periplasm]. H2s transport via diffusion (extracellular to periplasm), encoded by ECW_m0355 or ECW_m1039 or ECW_m1509 or ECW_m2416.
- D-Glyceraldehyde [extracellular space] ⇌ D-Glyceraldehyde [periplasm]. Glyceraldehyde transport via diffusion (extracellular to periplasm), encoded by ECW_m0355 or ECW_m1039 or ECW_m1509 or ECW_m2416.